# Biosynthesis of cofactors - Alysiella filiformis
KEGG pathway aff01240
Organism: Alysiella filiformis (Prokaryotes > Bacteria > Betaproteobacteria > Alysiella)
Projected from a reference pathway through KEGG orthologs, so not all of it need apply to this organism.
Class: Pathway map

Heme biosynthesis, plants and bacteria, glutamate => heme (module M00121, complete in this genome)
Step 1: L-Glutamate => L-Glutamyl-tRNA(Glu). tRNA(Glu) + L-Glutamate + ATP <=> L-Glutamyl-tRNA(Glu) + Diphosphate + AMP (R05578, EC 6.1.1.17). Catalysed by glutamyl-tRNA synthetase: H3L97_07075.
Step 2: L-Glutamyl-tRNA(Glu) => (S)-4-Amino-5-oxopentanoate. L-Glutamyl-tRNA(Glu) + NADPH + H+ <=> (S)-4-Amino-5-oxopentanoate + tRNA(Glu) + NADP+ (R04109, EC 1.2.1.70). Catalysed by glutamyl-tRNA reductase: H3L97_01645.
Step 3: (S)-4-Amino-5-oxopentanoate => 5-Aminolevulinate. 5-Aminolevulinate <=> (S)-4-Amino-5-oxopentanoate (R02272, EC 5.4.3.8). Catalysed by glutamate-1-semialdehyde 2,1-aminomutase: hemL (H3L97_01940).
Step 4: 5-Aminolevulinate => Porphobilinogen. 2 5-Aminolevulinate <=> Porphobilinogen + 2 H2O (R00036, EC 4.2.1.24). Catalysed by porphobilinogen synthase: hemB (H3L97_03975).
Step 5: Porphobilinogen => Hydroxymethylbilane. 4 Porphobilinogen + H2O <=> Hydroxymethylbilane + 4 Ammonia (R00084, EC 2.5.1.61). Catalysed by hydroxymethylbilane synthase: hemC (H3L97_05275).
Step 6: Hydroxymethylbilane => Uroporphyrinogen III. Hydroxymethylbilane <=> Uroporphyrinogen III + H2O (R03165, EC 4.2.1.75). Catalysed by uroporphyrinogen-III synthase: H3L97_10905.
Step 7: Uroporphyrinogen III => Coproporphyrinogen III. Uroporphyrinogen III <=> Coproporphyrinogen III + 4 CO2 (R03197, EC 4.1.1.37). Catalysed by uroporphyrinogen decarboxylase: H3L97_05840.
Step 8: Coproporphyrinogen III => Protoporphyrinogen IX. Coproporphyrinogen III + 2 S-Adenosyl-L-methionine <=> Protoporphyrinogen IX + 2 CO2 + 2 L-Methionine + 2 5'-Deoxyadenosine (R06895, EC 1.3.98.3). Catalysed by oxygen-independent coproporphyrinogen III oxidase: hemN (H3L97_07685).
Step 9: Protoporphyrinogen IX => Protoporphyrin. Protoporphyrinogen IX + 3 Acceptor <=> Protoporphyrin + 3 Reduced acceptor (R12605, EC 1.3.99.-). Catalysed by protoporphyrinogen IX oxidase: H3L97_10925.
Step 10: Protoporphyrin => Heme. Protoporphyrin + Fe2+ <=> Heme + 2 H+ (R00310, EC 4.98.1.1). Catalysed by protoporphyrin/coproporphyrin ferrochelatase: H3L97_09835.

Pimeloyl-ACP biosynthesis, BioC-BioH pathway, malonyl-ACP => pimeloyl-ACP (module M00572, complete in this genome)
Step 1: Malonyl-[acyl-carrier protein] => Malonyl-[acp] methyl ester. S-Adenosyl-L-methionine + Malonyl-[acyl-carrier protein] <=> S-Adenosyl-L-homocysteine + Malonyl-[acp] methyl ester (R09543, EC 2.1.1.197). Catalysed by malonyl-CoA O-methyltransferase: H3L97_02580.
Step 2: Malonyl-[acp] methyl ester => 3-Ketoglutaryl-[acp] methyl ester. Malonyl-[acp] methyl ester + Malonyl-[acyl-carrier protein] <=> 3-Ketoglutaryl-[acp] methyl ester + CO2 + Acyl-carrier protein (R10115, EC 2.3.1.179). Catalysed by 3-oxoacyl-[acyl-carrier-protein] synthase II: fabF (H3L97_04170).
Step 3: 3-Ketoglutaryl-[acp] methyl ester => 3-Hydroxyglutaryl-[acp] methyl ester. 3-Ketoglutaryl-[acp] methyl ester + NADPH + H+ <=> 3-Hydroxyglutaryl-[acp] methyl ester + NADP+ (R10116, EC 1.1.1.100). Catalysed by 3-oxoacyl-[acyl-carrier protein] reductase: fabG (H3L97_11630).
Step 4: 3-Hydroxyglutaryl-[acp] methyl ester => Enoylglutaryl-[acp] methyl ester. 3-Hydroxyglutaryl-[acp] methyl ester <=> Enoylglutaryl-[acp] methyl ester + H2O (R10117, EC 4.2.1.59). Catalysed by 3-hydroxyacyl-[acyl-carrier-protein] dehydratase: fabZ (H3L97_01790).
Step 5: Enoylglutaryl-[acp] methyl ester => Glutaryl-[acp] methyl ester. Enoylglutaryl-[acp] methyl ester + NADPH + H+ <=> Glutaryl-[acp] methyl ester + NADP+ (R10118, EC 1.3.1.10). Catalysed by enoyl-[acyl-carrier protein] reductase I: fabI (H3L97_10250).
Step 6: Glutaryl-[acp] methyl ester => 3-Ketopimeloyl-[acp] methyl ester. Glutaryl-[acp] methyl ester + Malonyl-[acyl-carrier protein] <=> 3-Ketopimeloyl-[acp] methyl ester + CO2 + Acyl-carrier protein (R10119, EC 2.3.1.179). Catalysed by 3-oxoacyl-[acyl-carrier-protein] synthase II: fabF.
Step 7: 3-Ketopimeloyl-[acp] methyl ester => 3-Hydroxypimeloyl-[acp] methyl ester. 3-Ketopimeloyl-[acp] methyl ester + NADPH + H+ <=> 3-Hydroxypimeloyl-[acp] methyl ester + NADP+ (R10120, EC 1.1.1.100). Catalysed by 3-oxoacyl-[acyl-carrier protein] reductase: fabG.
Step 8: 3-Hydroxypimeloyl-[acp] methyl ester => Enoylpimeloyl-[acp] methyl ester. 3-Hydroxypimeloyl-[acp] methyl ester <=> Enoylpimeloyl-[acp] methyl ester + H2O (R10121, EC 4.2.1.59). Catalysed by 3-hydroxyacyl-[acyl-carrier-protein] dehydratase: fabZ.
Step 9: Enoylpimeloyl-[acp] methyl ester => Pimeloyl-[acyl-carrier protein] methyl ester. Enoylpimeloyl-[acp] methyl ester + NADPH + H+ <=> Pimeloyl-[acyl-carrier protein] methyl ester + NADP+ (R10122, EC 1.3.1.10). Catalysed by enoyl-[acyl-carrier protein] reductase I: fabI.
Step 10: Pimeloyl-[acyl-carrier protein] methyl ester => Pimeloyl-[acyl-carrier protein]. Pimeloyl-[acyl-carrier protein] methyl ester + H2O <=> Pimeloyl-[acyl-carrier protein] + Methanol (R09725, EC 3.1.1.85). Catalysed by pimeloyl-[acyl-carrier protein] methyl ester esterase: bioH (H3L97_03220).

Siroheme biosynthesis, glutamyl-tRNA => siroheme (module M00846, complete in this genome)
Step 1: L-Glutamyl-tRNA(Glu) => (S)-4-Amino-5-oxopentanoate. Reaction R04109 (H3L97_01645), as in step 2 of module M00121.
Step 2: (S)-4-Amino-5-oxopentanoate => 5-Aminolevulinate. Reaction R02272 (hemL), as in step 3 of module M00121.
Step 3: 5-Aminolevulinate => Porphobilinogen. Reaction R00036 (hemB), as in step 4 of module M00121.
Step 4: Porphobilinogen => Hydroxymethylbilane. Reaction R00084 (hemC), as in step 5 of module M00121.
Step 5: Hydroxymethylbilane => Uroporphyrinogen III. Reaction R03165 (H3L97_10905), as in step 6 of module M00121.
Step 6: Uroporphyrinogen III => Precorrin 2. 2 S-Adenosyl-L-methionine + Uroporphyrinogen III <=> 2 S-Adenosyl-L-homocysteine + Precorrin 2 (R03194, EC 2.1.1.107). Catalysed by uroporphyrin-III C-methyltransferase / precorrin-2 dehydrogenase / sirohydrochlorin ferrochelatase: cobA (H3L97_01245); uroporphyrin-III C-methyltransferase: H3L97_10910.
Step 7: Precorrin 2 => Sirohydrochlorin. Precorrin 2 + NAD+ <=> Sirohydrochlorin + NADH + H+ (R03947, EC 1.3.1.76). Catalysed by uroporphyrin-III C-methyltransferase / precorrin-2 dehydrogenase / sirohydrochlorin ferrochelatase: cobA.
Step 8: Sirohydrochlorin => Siroheme. Siroheme + 2 H+ <=> Fe2+ + Sirohydrochlorin (R02864, EC 4.99.1.4). Catalysed by uroporphyrin-III C-methyltransferase / precorrin-2 dehydrogenase / sirohydrochlorin ferrochelatase: cobA.

Tetrahydrofolate biosynthesis, GTP => THF (module M00126, complete in this genome)
Step 1: GTP => Formamidopyrimidine nucleoside triphosphate. GTP + H2O <=> Formamidopyrimidine nucleoside triphosphate (R00428, EC 3.5.4.16). Catalysed by GTP cyclohydrolase IB: H3L97_07585.
Step 2: Formamidopyrimidine nucleoside triphosphate => 2,5-Diaminopyrimidine nucleoside triphosphate. Formamidopyrimidine nucleoside triphosphate + H2O <=> 2,5-Diaminopyrimidine nucleoside triphosphate + Formate (R05046, EC 3.5.4.16). Catalysed by GTP cyclohydrolase IB: H3L97_07585.
Step 3: 2,5-Diaminopyrimidine nucleoside triphosphate <=> 2,5-Diamino-6-(5'-triphosphoryl-3',4'-trihydroxy-2'-oxopentyl)-amino-4-oxopyrimidine (R05048, EC 3.5.4.16). Catalysed by GTP cyclohydrolase IB: H3L97_07585.
Step 4: 2,5-Diamino-6-(5'-triphosphoryl-3',4'-trihydroxy-2'-oxopentyl)-amino-4-oxopyrimidine => 7,8-Dihydroneopterin 3'-triphosphate. 7,8-Dihydroneopterin 3'-triphosphate + H2O <=> 2,5-Diamino-6-(5'-triphosphoryl-3',4'-trihydroxy-2'-oxopentyl)-amino-4-oxopyrimidine (R04639, EC 3.5.4.16). Catalysed by GTP cyclohydrolase IB: H3L97_07585.
Step 5: 7,8-Dihydroneopterin 3'-triphosphate => Dihydroneopterin phosphate. 7,8-Dihydroneopterin 3'-triphosphate + H2O <=> Dihydroneopterin phosphate + Diphosphate (R04638, EC 3.6.1.67). Catalysed by dihydroneopterin triphosphate diphosphatase: nudB (H3L97_04900).
Step 6: Dihydroneopterin phosphate => 7,8-Dihydroneopterin. Reaction R04621. No gene is listed for this step.
Step 7: 7,8-Dihydroneopterin => 6-(Hydroxymethyl)-7,8-dihydropterin. 7,8-Dihydroneopterin <=> Glycolaldehyde + 6-(Hydroxymethyl)-7,8-dihydropterin (R03504, EC 4.1.2.25). Catalysed by 7,8-dihydroneopterin aldolase/epimerase/oxygenase: folB (H3L97_07615).
Step 8: 6-(Hydroxymethyl)-7,8-dihydropterin => 6-Hydroxymethyl-7,8-dihydropterin diphosphate. ATP + 6-(Hydroxymethyl)-7,8-dihydropterin <=> AMP + 6-Hydroxymethyl-7,8-dihydropterin diphosphate (R03503, EC 2.7.6.3). Catalysed by 2-amino-4-hydroxy-6-hydroxymethyldihydropteridine diphosphokinase: folK (H3L97_11315).
Step 9: From the product of step 7: 6-(Hydroxymethyl)-7,8-dihydropterin => Dihydropteroate. 6-(Hydroxymethyl)-7,8-dihydropterin + 4-Aminobenzoate <=> Dihydropteroate + H2O (R03066, EC 2.5.1.15). Catalysed by dihydropteroate synthase: folP (H3L97_06680).
Step 10: From the product of step 8: 6-Hydroxymethyl-7,8-dihydropterin diphosphate => Dihydropteroate. 6-Hydroxymethyl-7,8-dihydropterin diphosphate + 4-Aminobenzoate <=> Diphosphate + Dihydropteroate (R03067, EC 2.5.1.15). Catalysed by dihydropteroate synthase: folP.
Step 11: Dihydropteroate => Dihydrofolate. ATP + Dihydropteroate + L-Glutamate <=> ADP + Orthophosphate + Dihydrofolate (R02237, EC 6.3.2.12, 6.3.2.17). Catalysed by dihydrofolate synthase / folylpolyglutamate synthase: folC (H3L97_07605).
Step 12: Dihydrofolate <=> Tetrahydrofolate. Tetrahydrofolate + NAD+ <=> Dihydrofolate + NADH + H+ (R00936, EC 1.5.1.3). Catalysed by dihydrofolate reductase: H3L97_06190. Alternatively: Tetrahydrofolate + NADP+ <=> Dihydrofolate + NADPH + H+ (R00939, EC 1.5.1.3). Catalysed by dihydrofolate reductase: H3L97_06190.

De novo pyrimidine biosynthesis, glutamine (+ PRPP) => UMP (module M00051, complete in this genome)
Step 1: L-Glutamine => Carbamoyl phosphate. 2 ATP + L-Glutamine + HCO3- + H2O <=> 2 ADP + Orthophosphate + L-Glutamate + Carbamoyl phosphate (R00575, EC 6.3.5.5). Catalysed by carbamoyl-phosphate synthase large subunit: carB (H3L97_09710); carbamoyl-phosphate synthase small subunit: carA (H3L97_09730).
Step 2: Carbamoyl phosphate => N-Carbamoyl-L-aspartate. Carbamoyl phosphate + L-Aspartate <=> Orthophosphate + N-Carbamoyl-L-aspartate (R01397, EC 2.1.3.2). Catalysed by aspartate carbamoyltransferase catalytic subunit: pyrB (H3L97_11240); aspartate carbamoyltransferase regulatory subunit: H3L97_11245.
Step 3: N-Carbamoyl-L-aspartate => (S)-Dihydroorotate. (S)-Dihydroorotate + H2O <=> N-Carbamoyl-L-aspartate (R01993, EC 3.5.2.3). Catalysed by dihydroorotase: pyrC (H3L97_05890).
Step 4: (S)-Dihydroorotate => Orotate. (S)-Dihydroorotate + Quinone <=> Orotate + Hydroquinone (R01868, EC 1.3.5.2). Catalysed by dihydroorotate dehydrogenase: H3L97_04115.
Step 5: Orotate + 5-Phospho-alpha-D-ribose 1-diphosphate => Orotidine 5'-phosphate. Orotidine 5'-phosphate + Diphosphate <=> Orotate + 5-Phospho-alpha-D-ribose 1-diphosphate (R01870, EC 2.4.2.10). Catalysed by orotate phosphoribosyltransferase: pyrE (H3L97_08770).
Step 6: Orotidine 5'-phosphate => UMP. Orotidine 5'-phosphate <=> UMP + CO2 (R00965, EC 4.1.1.23). Catalysed by orotidine-5'-phosphate decarboxylase: pyrF (H3L97_04030).

Pyrimidine ribonucleotide biosynthesis, UMP => UDP/UTP,CDP/CTP (module M00052, complete in this genome)
Step 1: UMP <=> UDP. ATP + UMP <=> ADP + UDP (R00158, EC 2.7.4.22). Catalysed by uridylate kinase: H3L97_03575.
Step 2: UDP <=> UTP. ATP + UDP <=> ADP + UTP (R00156, EC 2.7.4.6). Catalysed by nucleoside-diphosphate kinase: ndk (H3L97_08965).
Step 3: UTP => CTP. ATP + UTP + Ammonia <=> ADP + Orthophosphate + CTP (R00571, EC 6.3.4.2). Catalysed by CTP synthase: H3L97_09460. Alternatively: ATP + UTP + L-Glutamine + H2O <=> ADP + Orthophosphate + CTP + L-Glutamate (R00573, EC 6.3.4.2). Catalysed by CTP synthase: H3L97_09460.
Step 4: CTP <=> CDP. ATP + CDP <=> ADP + CTP (R00570, EC 2.7.4.6). Catalysed by nucleoside-diphosphate kinase: ndk.

Coenzyme A biosynthesis, pantothenate => CoA (module M00120, complete in this genome)
Step 1: Pantothenate => D-4'-Phosphopantothenate. ATP + Pantothenate <=> ADP + D-4'-Phosphopantothenate (R03018, EC 2.7.1.33). Catalysed by biotin---[acetyl-CoA-carboxylase] ligase / type III pantothenate kinase: H3L97_10030.
Step 2: D-4'-Phosphopantothenate => (R)-4'-Phosphopantothenoyl-L-cysteine. CTP + D-4'-Phosphopantothenate + L-Cysteine <=> CMP + Diphosphate + (R)-4'-Phosphopantothenoyl-L-cysteine (R04231, EC 6.3.2.5). Catalysed by phosphopantothenoylcysteine decarboxylase / phosphopantothenate---cysteine ligase: coaBC (H3L97_08925).
Step 3: (R)-4'-Phosphopantothenoyl-L-cysteine => Pantetheine 4'-phosphate. (R)-4'-Phosphopantothenoyl-L-cysteine <=> Pantetheine 4'-phosphate + CO2 (R03269, EC 4.1.1.36). Catalysed by phosphopantothenoylcysteine decarboxylase / phosphopantothenate---cysteine ligase: coaBC.
Step 4: Pantetheine 4'-phosphate => Dephospho-CoA. ATP + Pantetheine 4'-phosphate <=> Diphosphate + Dephospho-CoA (R03035, EC 2.7.7.3). Catalysed by pantetheine-phosphate adenylyltransferase: coaD (H3L97_03685).
Step 5: Dephospho-CoA => CoA. ATP + Dephospho-CoA <=> ADP + CoA (R00130, EC 2.7.1.24). Catalysed by dephospho-CoA kinase: H3L97_11075.

Adenine ribonucleotide biosynthesis, IMP => ADP,ATP (module M00049, complete in this genome)
Step 1: IMP => N6-(1,2-Dicarboxyethyl)-AMP. GTP + IMP + L-Aspartate <=> GDP + Orthophosphate + N6-(1,2-Dicarboxyethyl)-AMP (R01135, EC 6.3.4.4). Catalysed by adenylosuccinate synthase: H3L97_05040.
Step 2: N6-(1,2-Dicarboxyethyl)-AMP => AMP. N6-(1,2-Dicarboxyethyl)-AMP <=> Fumarate + AMP (R01083, EC 4.3.2.2). Catalysed by adenylosuccinate lyase: purB (H3L97_07015).
Step 3: AMP => ADP. ATP + AMP <=> 2 ADP (R00127, EC 2.7.4.3). Catalysed by adenylate kinase: adk (H3L97_07830).
Step 4: ADP => ATP. ATP + NDP <=> ADP + Nucleoside triphosphate (R00331, EC 2.7.4.6). Catalysed by nucleoside-diphosphate kinase: ndk.

C1-unit interconversion, prokaryotes (module M00140, complete in this genome)
Step 1: Tetrahydrofolate => 5,10-Methylenetetrahydrofolate. 5,10-Methylenetetrahydrofolate + Glycine + H2O <=> Tetrahydrofolate + L-Serine (R00945, EC 2.1.2.1). Catalysed by glycine hydroxymethyltransferase: H3L97_01795.
Step 2: 5,10-Methylenetetrahydrofolate <=> 5,10-Methenyltetrahydrofolate. 5,10-Methylenetetrahydrofolate + NADP+ <=> 5,10-Methenyltetrahydrofolate + NADPH (R01220, EC 1.5.1.5). Catalysed by methylenetetrahydrofolate dehydrogenase (NADP+) / methenyltetrahydrofolate cyclohydrolase: folD (H3L97_09795).
Step 3: 5,10-Methenyltetrahydrofolate <=> 10-Formyltetrahydrofolate. 5,10-Methenyltetrahydrofolate + H2O <=> 10-Formyltetrahydrofolate + H+ (R01655, EC 3.5.4.9). Catalysed by methylenetetrahydrofolate dehydrogenase (NADP+) / methenyltetrahydrofolate cyclohydrolase: folD.
Step 4: 10-Formyltetrahydrofolate => Tetrahydrofolate. Tetrahydrofolate + Formate + ATP <=> ADP + Orthophosphate + 10-Formyltetrahydrofolate (R00943, EC 6.3.4.3). Catalysed by formate--tetrahydrofolate ligase: H3L97_04215.

Lipoic acid biosynthesis, plants and bacteria, octanoyl-ACP => dihydrolipoyl-E2/H (module M00881, complete in this genome)
Step 1: Octanoyl-[acp] => [Lipoyl-carrier protein E2]-N6-octanoyl-L-lysine. Octanoyl-[acp] + Lipoyl-carrier protein E2 <=> [Lipoyl-carrier protein E2]-N6-octanoyl-L-lysine + Acyl-carrier protein (R12427, EC 2.3.1.181). Catalysed by lipoyl(octanoyl) transferase: lipB (H3L97_04065).
Step 2: [Lipoyl-carrier protein E2]-N6-octanoyl-L-lysine => Enzyme N6-(dihydrolipoyl)lysine. [Lipoyl-carrier protein E2]-N6-octanoyl-L-lysine + [Fe-S] cluster scaffold protein carrying a [4Fe-4S]2+ cluster + 2 S-Adenosyl-L-methionine + 2 Reduced [2Fe-2S] ferredoxin + 8 H+ <=> Enzyme N6-(dihydrolipoyl)lysine + [Fe-S] cluster scaffold protein + 2 Hydrogen sulfide + 4 Fe2+ + 2 L-Methionine + 2 5'-Deoxyadenosine + 2 Oxidized [2Fe-2S] ferredoxin (R12423, EC 2.8.1.8). Catalysed by lipoyl synthase: lipA (H3L97_04050).
Step 3: From the substrate of step 1: Octanoyl-[acp] => [Glycine cleavage system H]-N6-octanoyl-L-lysine. Octanoyl-[acp] + Glycine cleavage system H <=> [Glycine cleavage system H]-N6-octanoyl-L-lysine + Acyl-carrier protein (R12428, EC 2.3.1.181). Catalysed by lipoyl(octanoyl) transferase: lipB.
Step 4: [Glycine cleavage system H]-N6-octanoyl-L-lysine => Dihydrolipoylprotein. [Glycine cleavage system H]-N6-octanoyl-L-lysine + [Fe-S] cluster scaffold protein carrying a [4Fe-4S]2+ cluster + 2 S-Adenosyl-L-methionine + 2 Reduced [2Fe-2S] ferredoxin + 8 H+ <=> Dihydrolipoylprotein + [Fe-S] cluster scaffold protein + 2 Hydrogen sulfide + 4 Fe2+ + 2 L-Methionine + 2 5'-Deoxyadenosine + 2 Oxidized [2Fe-2S] ferredoxin (R12424, EC 2.8.1.8). Catalysed by lipoyl synthase: lipA.

Glutathione biosynthesis, glutamate => glutathione (module M00118, complete in this genome)
Step 1: L-Glutamate => gamma-L-Glutamyl-L-cysteine. ATP + L-Glutamate + L-Cysteine <=> ADP + Orthophosphate + gamma-L-Glutamyl-L-cysteine (R00894, EC 6.3.2.2). Catalysed by glutamate---cysteine ligase: gshA (H3L97_04335).
Step 2: gamma-L-Glutamyl-L-cysteine => Glutathione. ATP + gamma-L-Glutamyl-L-cysteine + Glycine <=> ADP + Orthophosphate + Glutathione (R00497, EC 6.3.2.3). Catalysed by glutathione synthase: gshB (H3L97_05585).

Riboflavin biosynthesis, plants and bacteria, GTP => riboflavin/FMN/FAD (module M00125, partly present)
Step 1: GTP => 2,5-Diamino-6-(5-phospho-D-ribosylamino)pyrimidin-4(3H)-one. GTP + 4 H2O <=> Formate + 2,5-Diamino-6-(5-phospho-D-ribosylamino)pyrimidin-4(3H)-one + 2 Orthophosphate (R00425, EC 3.5.4.25). Catalysed by GTP cyclohydrolase II: ribA (H3L97_03600); 3,4-dihydroxy 2-butanone 4-phosphate synthase / GTP cyclohydrolase II: ribB (H3L97_08920).
Step 2: 2,5-Diamino-6-(5-phospho-D-ribosylamino)pyrimidin-4(3H)-one => 5-Amino-6-(5'-phosphoribosylamino)uracil. 2,5-Diamino-6-(5-phospho-D-ribosylamino)pyrimidin-4(3H)-one + H2O <=> 5-Amino-6-(5'-phosphoribosylamino)uracil + Ammonia (R03459, EC 3.5.4.26). Catalysed by diaminohydroxyphosphoribosylaminopyrimidine deaminase / 5-amino-6-(5-phosphoribosylamino)uracil reductase: ribD (H3L97_06040).
Step 3: 5-Amino-6-(5'-phosphoribosylamino)uracil => 5-Amino-6-(5'-phospho-D-ribitylamino)uracil. 5-Amino-6-(5'-phospho-D-ribitylamino)uracil + NADP+ <=> 5-Amino-6-(5'-phosphoribosylamino)uracil + NADPH + H+ (R03458, EC 1.1.1.193). Catalysed by diaminohydroxyphosphoribosylaminopyrimidine deaminase / 5-amino-6-(5-phosphoribosylamino)uracil reductase: ribD.
Step 4: 5-Amino-6-(5'-phospho-D-ribitylamino)uracil => 5-Amino-6-(1-D-ribitylamino)uracil. Reaction R07280. No gene is listed for this step.
Step 5: New starting compound: D-Ribulose 5-phosphate => L-3,4-Dihydroxybutan-2-one 4-phosphate. D-Ribulose 5-phosphate <=> L-3,4-Dihydroxybutan-2-one 4-phosphate + Formate (R07281, EC 4.1.99.12). Catalysed by 3,4-dihydroxy 2-butanone 4-phosphate synthase / GTP cyclohydrolase II: ribB.
Step 6: 5-Amino-6-(1-D-ribitylamino)uracil + L-3,4-Dihydroxybutan-2-one 4-phosphate => 6,7-Dimethyl-8-(D-ribityl)lumazine. 5-Amino-6-(1-D-ribitylamino)uracil + L-3,4-Dihydroxybutan-2-one 4-phosphate <=> 6,7-Dimethyl-8-(D-ribityl)lumazine + 2 H2O + Orthophosphate (R04457, EC 2.5.1.78). Catalysed by 6,7-dimethyl-8-ribityllumazine synthase: H3L97_11615.
Step 7: 6,7-Dimethyl-8-(D-ribityl)lumazine => Riboflavin. 2 6,7-Dimethyl-8-(D-ribityl)lumazine <=> Riboflavin + 5-Amino-6-(1-D-ribitylamino)uracil (R00066, EC 2.5.1.9). Catalysed by riboflavin synthase: H3L97_11350.
Step 8: Riboflavin => FMN. ATP + Riboflavin <=> ADP + FMN (R00549, EC 2.7.1.26). Catalysed by riboflavin kinase / FMN adenylyltransferase: ribF (H3L97_03365).
Step 9: FMN => FAD. ATP + FMN <=> Diphosphate + FAD (R00161, EC 2.7.7.2). Catalysed by riboflavin kinase / FMN adenylyltransferase: ribF.

Ubiquinone biosynthesis, prokaryotes, chorismate (+ polyprenyl-PP) => ubiquinol (module M00117, partly present)
Step 1: Chorismate <=> 4-Hydroxybenzoate. 4-Hydroxybenzoate + Pyruvate <=> Chorismate (R01302, EC 4.1.3.40). Catalysed by chorismate lyase: H3L97_07375.
Step 2: 4-Hydroxybenzoate + all-trans-Polyprenyl diphosphate => 4-Hydroxy-3-polyprenylbenzoate. all-trans-Polyprenyl diphosphate + 4-Hydroxybenzoate <=> 4-Hydroxy-3-polyprenylbenzoate + Diphosphate (R05000, EC 2.5.1.39). Catalysed by 4-hydroxybenzoate polyprenyltransferase: ubiA (H3L97_08690).
Step 3: 4-Hydroxy-3-polyprenylbenzoate => 2-Polyprenylphenol. 2-Polyprenylphenol + CO2 <=> 4-Hydroxy-3-polyprenylbenzoate (R04985, EC 4.1.1.98). Catalysed by 4-hydroxy-3-polyprenylbenzoate decarboxylase: ubiD (H3L97_09550); flavin prenyltransferase: H3L97_06925.
Step 4: 2-Polyprenylphenol => 2-Polyprenyl-6-hydroxyphenol. Reaction R08768. No gene is listed for this step.
Step 5: 2-Polyprenyl-6-hydroxyphenol => 2-Polyprenyl-6-methoxyphenol. 2-Polyprenyl-6-hydroxyphenol + S-Adenosyl-L-methionine <=> 2-Polyprenyl-6-methoxyphenol + S-Adenosyl-L-homocysteine (R08769, EC 2.1.1.222). Catalysed by 2-polyprenyl-6-hydroxyphenyl methylase / 3-demethylubiquinone-9 3-methyltransferase: ubiG (H3L97_03355).
Step 6: 2-Polyprenyl-6-methoxyphenol => 2-Methoxy-6-all-trans-polyprenyl-1,4-benzoquinol. Reaction R12658. No gene is listed for this step.
Step 7: 2-Methoxy-6-all-trans-polyprenyl-1,4-benzoquinol => 5-Methoxy-2-methyl-3-(all-trans-polyprenyl)benzene-1,4-diol. S-Adenosyl-L-methionine + 2-Methoxy-6-all-trans-polyprenyl-1,4-benzoquinol <=> S-Adenosyl-L-homocysteine + 5-Methoxy-2-methyl-3-(all-trans-polyprenyl)benzene-1,4-diol (R09737, EC 2.1.1.201). Catalysed by demethylmenaquinone methyltransferase / 2-methoxy-6-polyprenyl-1,4-benzoquinol methylase: ubiE (H3L97_03545).
Step 8: 5-Methoxy-2-methyl-3-(all-trans-polyprenyl)benzene-1,4-diol => 3-Demethylubiquinol. Reaction R12067. No gene is listed for this step.
Step 9: 3-Demethylubiquinol => Ubiquinol. S-Adenosyl-L-methionine + 3-Demethylubiquinol <=> S-Adenosyl-L-homocysteine + Ubiquinol (R12657, EC 2.1.1.64). Catalysed by 2-polyprenyl-6-hydroxyphenyl methylase / 3-demethylubiquinone-9 3-methyltransferase: ubiG.

Pyridoxal phosphate biosynthesis, erythrose-4P => pyridoxal-P (module M00124, partly present)
Step 1: D-Erythrose 4-phosphate <=> 4-Phospho-D-erythronate. Reaction R01825. No gene is listed for this step.
Step 2: 4-Phospho-D-erythronate <=> 2-Oxo-3-hydroxy-4-phosphobutanoate. Reaction R04210. No gene is listed for this step.
Step 3: 2-Oxo-3-hydroxy-4-phosphobutanoate <=> O-Phospho-4-hydroxy-L-threonine. O-Phospho-4-hydroxy-L-threonine + 2-Oxoglutarate <=> 2-Oxo-3-hydroxy-4-phosphobutanoate + L-Glutamate (R05085, EC 2.6.1.52). Catalysed by phosphoserine aminotransferase: serC (H3L97_04255).
Step 4: O-Phospho-4-hydroxy-L-threonine => 2-Amino-3-oxo-4-phosphonooxybutyrate. O-Phospho-4-hydroxy-L-threonine + NAD+ <=> 2-Amino-3-oxo-4-phosphonooxybutyrate + NADH + H+ (R05681, EC 1.1.1.262). Catalysed by 4-hydroxythreonine-4-phosphate dehydrogenase: pdxA (H3L97_03090).
Step 5: 2-Amino-3-oxo-4-phosphonooxybutyrate => 3-Amino-2-oxopropyl phosphate. 2-Amino-3-oxo-4-phosphonooxybutyrate <=> 3-Amino-2-oxopropyl phosphate + CO2 (R07406, EC 1.1.1.262). Catalysed by 4-hydroxythreonine-4-phosphate dehydrogenase: pdxA.
Step 6: 3-Amino-2-oxopropyl phosphate => Pyridoxine phosphate. 3-Amino-2-oxopropyl phosphate + 1-Deoxy-D-xylulose 5-phosphate <=> Pyridoxine phosphate + Orthophosphate + 2 H2O (R05838, EC 2.6.99.2). Catalysed by pyridoxine 5-phosphate synthase: pdxJ (H3L97_07965).
Step 7: Pyridoxine phosphate => Pyridoxal phosphate. Pyridoxine phosphate + Oxygen <=> Hydrogen peroxide + Pyridoxal phosphate (R00278, EC 1.4.3.5). Catalysed by pyridoxamine 5'-phosphate oxidase: pdxH (H3L97_05580).

Pantothenate biosynthesis, valine/L-aspartate => pantothenate (module M00119, partly present)
Step 1: L-Valine <=> 3-Methyl-2-oxobutanoic acid. L-Valine + 2-Oxoglutarate <=> 3-Methyl-2-oxobutanoic acid + L-Glutamate (R01214, EC 2.6.1.42). Catalysed by branched-chain amino acid aminotransferase: H3L97_07655.
Step 2: 3-Methyl-2-oxobutanoic acid => 2-Dehydropantoate. 5,10-Methylenetetrahydrofolate + 3-Methyl-2-oxobutanoic acid + H2O <=> Tetrahydrofolate + 2-Dehydropantoate (R01226, EC 2.1.2.11). Catalysed by 3-methyl-2-oxobutanoate hydroxymethyltransferase: panB (H3L97_06555).
Step 3: 2-Dehydropantoate => (R)-Pantoate. Reaction R02472. No gene is listed for this step.
Step 4: New starting compound: L-Aspartate => beta-Alanine. L-Aspartate <=> beta-Alanine + CO2 (R00489, EC 4.1.1.11). Catalysed by aspartate 1-decarboxylase: H3L97_09640.
Step 5: (R)-Pantoate + beta-Alanine => Pantothenate. ATP + (R)-Pantoate + beta-Alanine <=> AMP + Diphosphate + Pantothenate (R02473, EC 6.3.2.1). Catalysed by pantoate--beta-alanine ligase: H3L97_04845.

Further reactions
  4-Amino-2-methyl-5-(phosphooxymethyl)pyrimidine => 4-Amino-5-hydroxymethyl-2-methylpyrimidine diphosphate. ATP + 4-Amino-2-methyl-5-(phosphooxymethyl)pyrimidine <=> ADP + 4-Amino-5-hydroxymethyl-2-methylpyrimidine diphosphate (R04509, EC 2.7.4.7). Catalysed by hydroxymethylpyrimidine/phosphomethylpyrimidine kinase: thiD (H3L97_05015).
  4-Amino-5-hydroxymethyl-2-methylpyrimidine diphosphate + 2-(2-Carboxy-4-methylthiazol-5-yl)ethyl phosphate => Thiamin monophosphate. 4-Amino-5-hydroxymethyl-2-methylpyrimidine diphosphate + 2-(2-Carboxy-4-methylthiazol-5-yl)ethyl phosphate <=> Thiamin monophosphate + Diphosphate + CO2 (R10712, EC 2.5.1.3). Catalysed by thiamine-phosphate pyrophosphorylase: H3L97_05025.
  Demethylmenaquinol => Menaquinol. Demethylmenaquinol + S-Adenosyl-L-methionine <=> Menaquinol + S-Adenosyl-L-homocysteine (R09736, EC 2.1.1.163). Catalysed by demethylmenaquinone methyltransferase / 2-methoxy-6-polyprenyl-1,4-benzoquinol methylase: ubiE.
  Coproporphyrin III => Fe-coproporphyrin III. Fe-coproporphyrin III + 2 H+ <=> Coproporphyrin III + Fe2+ (R11329, EC 4.99.1.9). Catalysed by protoporphyrin/coproporphyrin ferrochelatase: H3L97_09835.
  L-Formylkynurenine => L-Kynurenine. L-Formylkynurenine + H2O <=> Formate + L-Kynurenine (R01959, EC 3.5.1.9). Catalysed by arylformamidase: H3L97_01030.
  Nicotinate D-ribonucleotide => Deamino-NAD+. ATP + Nicotinate D-ribonucleotide <=> Diphosphate + Deamino-NAD+ (R03005, EC 2.7.7.18). Catalysed by nicotinate-nucleotide adenylyltransferase: nadD (H3L97_00955).
  Deamino-NAD+ => NAD+. ATP + Deamino-NAD+ + Ammonia <=> AMP + Diphosphate + NAD+ (R00189, EC 6.3.1.5). Catalysed by NAD+ synthase: nadE (H3L97_01995).
  D-Glucose 1-phosphate => UDP-glucose. UTP + D-Glucose 1-phosphate <=> Diphosphate + UDP-glucose (R00289, EC 2.7.7.9). Catalysed by UTP--glucose-1-phosphate uridylyltransferase: galU (H3L97_03775).
  Thiamine => Thiamin diphosphate. ATP + Thiamine <=> AMP + Thiamin diphosphate (R00619, EC 2.7.6.2). Catalysed by thiamine pyrophosphokinase: H3L97_04860.
  Dethiobiotin => Biotin. Dethiobiotin + Sulfur donor + 2 S-Adenosyl-L-methionine + 2 e- + 2 H+ <=> Biotin + 2 L-Methionine + 2 5'-Deoxyadenosine (R01078, EC 2.8.1.6). Catalysed by biotin synthase: bioB (H3L97_07735).
  Chorismate => 4-Amino-4-deoxychorismate. Chorismate + L-Glutamine <=> 4-Amino-4-deoxychorismate + L-Glutamate (R01716, EC 2.6.1.85). Catalysed by para-aminobenzoate synthetase / 4-amino-4-deoxychorismate lyase: H3L97_04840.
  4-Amino-4-deoxychorismate => 4-Aminobenzoate. 4-Amino-4-deoxychorismate <=> 4-Aminobenzoate + Pyruvate (R05553, EC 4.1.3.38). Catalysed by para-aminobenzoate synthetase / 4-amino-4-deoxychorismate lyase: H3L97_04840.
  GTP => 7,8-Dihydroneopterin 3'-triphosphate. GTP + H2O <=> 7,8-Dihydroneopterin 3'-triphosphate + Formate (R00424, EC 3.5.4.16). Catalysed by GTP cyclohydrolase IB: H3L97_07585.
  7,8-Dihydroneopterin 3'-triphosphate => 6-Pyruvoyltetrahydropterin. 7,8-Dihydroneopterin 3'-triphosphate <=> 6-Pyruvoyltetrahydropterin + Triphosphate (R04286, EC 4.2.3.12). Catalysed by 6-pyruvoyltetrahydropterin/6-carboxytetrahydropterin synthase: queD (H3L97_10770).
  4-Methyl-5-(2-phosphooxyethyl)thiazole + 4-Amino-5-hydroxymethyl-2-methylpyrimidine diphosphate => Thiamin monophosphate. 4-Amino-5-hydroxymethyl-2-methylpyrimidine diphosphate + 4-Methyl-5-(2-phosphooxyethyl)thiazole <=> Diphosphate + Thiamin monophosphate (R03223, EC 2.5.1.3). Catalysed by thiamine-phosphate pyrophosphorylase: H3L97_05025.
  NAD+ => NADP+. ATP + NAD+ <=> ADP + NADP+ (R00104, EC 2.7.1.23). Catalysed by NAD+ kinase: H3L97_05450.
  Dihydrofolate <=> Folate. Dihydrofolate + NAD+ <=> Folate + NADH + H+ (R02235, EC 1.5.1.3). Catalysed by dihydrofolate reductase: H3L97_06190.
  Folate => Tetrahydrofolate. Tetrahydrofolate + 2 NAD+ <=> Folate + 2 NADH + 2 H+ (R00937, EC 1.5.1.3). Catalysed by dihydrofolate reductase: H3L97_06190.
  Tetrahydrofolate <=> THF-L-glutamate. ATP + Tetrahydrofolate + L-Glutamate <=> ADP + Orthophosphate + THF-L-glutamate (R00942, EC 6.3.2.17). Catalysed by dihydrofolate synthase / folylpolyglutamate synthase: folC.
  Folate => Tetrahydrofolate. Tetrahydrofolate + 2 NADP+ <=> Folate + 2 NADPH + 2 H+ (R00940, EC 1.5.1.3). Catalysed by dihydrofolate reductase: H3L97_06190.
  Dihydrofolate <=> Folate. Dihydrofolate + NADP+ <=> Folate + NADPH + H+ (R02236, EC 1.5.1.3). Catalysed by dihydrofolate reductase: H3L97_06190.
  4-Amino-5-hydroxymethyl-2-methylpyrimidine => 4-Amino-2-methyl-5-(phosphooxymethyl)pyrimidine. ATP + 4-Amino-5-hydroxymethyl-2-methylpyrimidine <=> ADP + 4-Amino-2-methyl-5-(phosphooxymethyl)pyrimidine (R03471, EC 2.7.1.49). Catalysed by hydroxymethylpyrimidine/phosphomethylpyrimidine kinase: thiD.
  5-(2-Hydroxyethyl)-4-methylthiazole => 4-Methyl-5-(2-phosphooxyethyl)thiazole. ATP + 5-(2-Hydroxyethyl)-4-methylthiazole <=> ADP + 4-Methyl-5-(2-phosphooxyethyl)thiazole (R04448, EC 2.7.1.50). Catalysed by hydroxyethylthiazole kinase: thiM (H3L97_05010).
  Enzyme N6-(dihydrolipoyl)lysine <=> Enzyme N6-(lipoyl)lysine. Enzyme N6-(dihydrolipoyl)lysine + NAD+ <=> Enzyme N6-(lipoyl)lysine + NADH + H+ (R07618, EC 1.8.1.4). Catalysed by dihydrolipoyl dehydrogenase: lpdA (H3L97_01485), lpdA (H3L97_08110), H3L97_11210.
  L-Methionine => S-Adenosyl-L-methionine. Orthophosphate + Diphosphate + S-Adenosyl-L-methionine <=> ATP + L-Methionine + H2O (R00177, EC 2.5.1.6). Catalysed by S-adenosylmethionine synthetase: H3L97_06410.
  Nicotinamide => Nicotinate. Nicotinamide + H2O <=> Nicotinate + Ammonia (R01268, EC 3.5.1.19). Catalysed by nicotinamidase/pyrazinamidase: H3L97_03205.
  Nicotinate => Nicotinate D-ribonucleotide. Nicotinate D-ribonucleotide + Diphosphate + ADP + Orthophosphate <=> Nicotinate + 5-Phospho-alpha-D-ribose 1-diphosphate + ATP + H2O + H+ (R01724, EC 6.3.4.21). Catalysed by nicotinate phosphoribosyltransferase: pncB (H3L97_08695).
  L-Cysteine => [Enzyme]-S-sulfanylcysteine. [Enzyme]-cysteine + L-Cysteine <=> [Enzyme]-S-sulfanylcysteine + L-Alanine (R07460, EC 2.8.1.7). Catalysed by cysteine desulfurase: iscS (H3L97_08760).
  7,8-Dihydrobiopterin => Tetrahydrobiopterin. Tetrahydrobiopterin + NADP+ <=> 7,8-Dihydrobiopterin + NADPH + H+ (R11765, EC 1.5.1.3). Catalysed by dihydrofolate reductase: H3L97_06190.
  THF-polyglutamate <=> THF-polyglutamate. ATP + THF-polyglutamate(n) + L-Glutamate <=> ADP + Orthophosphate + THF-polyglutamate(n+1) (R04241, EC 6.3.2.17). Catalysed by dihydrofolate synthase / folylpolyglutamate synthase: folC.

Modules complete in this genome
  Tetrahydrofolate biosynthesis, GTP => THF (M00126)
  Adenine ribonucleotide biosynthesis, IMP => ADP,ATP (M00049)
  De novo pyrimidine biosynthesis, glutamine (+ PRPP) => UMP (M00051)
  Pyrimidine ribonucleotide biosynthesis, UMP => UDP/UTP,CDP/CTP (M00052)
  C1-unit interconversion, prokaryotes (M00140)
  Glutathione biosynthesis, glutamate => glutathione (M00118)
  Coenzyme A biosynthesis, pantothenate => CoA (M00120)
  Heme biosynthesis, plants and bacteria, glutamate => heme (M00121)
  Pimeloyl-ACP biosynthesis, BioC-BioH pathway, malonyl-ACP => pimeloyl-ACP (M00572)
  Siroheme biosynthesis, glutamyl-tRNA => siroheme (M00846)
  Lipoic acid biosynthesis, plants and bacteria, octanoyl-ACP => dihydrolipoyl-E2/H (M00881)
